L_lactis_NZ9000 (DriesClose/Validation-PaRMMoSaHN): lactose and galactose degradation I
Organism: an organism or community that the file does not name
4 reactions and 9 genes.

reaction | equation | compartment | EC | gene rule | PMID
Lactose 6-phosphate 6-phosphogalactohydrolase | H2O + Lactose-6-phosphate → beta-D-Glucose + 6-Phospho-D-galactose | cytosol | 3.2.1.85 | KDHFCO_01005 or KDHFCO_02295 or KDHFCO_03965 or KDHFCO_05495 or KDHFCO_07585 or KDHFCO_09030 | -
D-Galactose 6-phosphate ketol-isomerase | 6-Phospho-D-galactose ⇌ D-Tagatose 6-phosphate | cytosol | 5.3.1.26 | - | -
ATP:D-tagatose-6-phosphate 1-phosphotransferase | ATP + D-Tagatose 6-phosphate → H+ + ADP + D-Tagatose 1,6-biphosphate | cytosol | 2.7.1.11 | KDHFCO_05860 or KDHFCO_08145 | -
D-tagatose 1,6-bisphosphate D-glyceraldehyde-3-phosphate-lyase (glycerone-phosphate-forming) | D-Tagatose 1,6-biphosphate ⇌ Glycerone-phosphate + Glyceraldehyde3-phosphate | cytosol | 4.1.2.40 | KDHFCO_11230 | -

Genes: KDHFCO_11230, KDHFCO_05860, KDHFCO_08145, KDHFCO_01005, KDHFCO_02295, KDHFCO_03965, KDHFCO_05495, KDHFCO_07585, KDHFCO_09030